One subsystem of AGORA2 Staphylococcus aureus subsp aureus IS 105, a genome-scale metabolic model of Staphylococcus aureus subsp aureus IS 105, version 2.01: 13 reactions and 16 genes.

1. N-Acetylneuraminate lyase, EC 4.1.3.3
   N-acetylneuraminate -> N-acetyl-D-mannosamine + Pyruvate  (cytosol)
   Genes: IS105_RS13875
   Rhea 23299; KEGG R01811; MetaNetX MNXR95296

2. N-Acetyl-D-Mannosamine Kinase, EC 2.7.1.60
   N-acetyl-D-mannosamine + ATP -> N-acetyl-D-mannosamine 6-phosphate(2-) + ADP + proton  (cytosol)
   Genes: IS105_RS13870
   Rhea 25256; KEGG R02705; MetaNetX MNXR95805

3. N-acetylmannosamine 6-phosphate epimerase, EC 5.1.3.9
   N-acetyl-D-mannosamine 6-phosphate(2-) <-> N-acetyl-D-glucosamine 6-phosphate(2-)  (cytosol)
   Genes: IS105_RS13860
   MetaNetX MNXR81674

4. N-Acetylglucosamine-6-Phosphate Deacetylase, EC 3.5.1.25
   N-acetyl-D-glucosamine 6-phosphate(2-) + Water -> Acetate + D-Glucosamine 6-phosphate  (cytosol)
   Genes: IS105_RS10085
   Rhea 22939; KEGG R02059; MetaNetX MNXR95528

5. Glucosamine-6-Phosphate Deaminase, EC 3.5.99.6
   D-Glucosamine 6-phosphate + Water -> D-Fructose 6-phosphate + Ammonium  (cytosol)
   Genes: IS105_RS04125
   Rhea 12175; KEGG R00765; MetaNetX MNXR99905

6. Glutamine-Fructose-6-Phosphate Transaminase, EC 2.6.1.16
   D-Fructose 6-phosphate + L-glutamine -> D-Glucosamine 6-phosphate + L-glutamate  (cytosol)
   Genes: 904781.3.1295.peg
   MetaNetX MNXR100107

7. UDP-N-acetyl-D-glucosamine 2-epimerase (Hydrolysis), EC 3.2.1.183, 5.1.3.14, 5.1.3.7
   Water + UDP-N-acetyl-alpha-D-glucosamine(2-) <-> N-acetyl-D-mannosamine + proton + UDP  (cytosol)
   Genes: IS105_RS10855 or IS105_RS08520 or IS105_RS10810
   KEGG R00414; MetaNetX MNXR105025

8. UDP-N-Acetylglucosamine Diphosphorylase, EC 2.7.7.23
   N-Acetyl-D-glucosamine 1-phosphate + proton + UTP -> Diphosphate + UDP-N-acetyl-alpha-D-glucosamine(2-)  (cytosol)
   Genes: 904781.3.2120_5_4.peg
   MetaNetX MNXR105033

9. UDP-N-acetylglucosamine 2-epimerase, EC 5.1.3.14
   UDP-N-acetyl-alpha-D-glucosamine(2-) <-> UDP-N-acetyl-D-mannosamine  (cytosol)
   Genes: IS105_RS10810 or IS105_RS10855 or IS105_RS08520
   MetaNetX MNXR55976

10. beta-1,4-N-acetylmannosaminyltransferase, EC 2.4.1.187
   UDP-N-acetyl-D-mannosamine + Undecaprenyl diphospho N-acetyl-glucosamine <-> N-Acetyl-beta-D-mannosaminyl-1,4-N-acetyl-D- glucosaminyldiphosphoundecaprenol + proton + UDP  (cytosol)
   Genes: IS105_RS04455
   MetaNetX MNXR71097

11. UDP-N-acetyl-D-mannosamine oxidoreductase, EC 1.1.1.336
   Water + 2 Nicotinamide adenine dinucleotide + UDP-N-acetyl-D-mannosamine -> 3 proton + 2 Nicotinamide adenine dinucleotide - reduced + UDP-N-acetyl-D-mannosaminouronate  (cytosol)
   Genes: IS105_RS10850
   MetaNetX MNXR55975

12. UDP-N-Acetylglucosamine 4-Epimerase, EC 5.1.3.7
   UDP-N-acetyl-alpha-D-glucosamine(2-) <-> UDP-N-acetyl-D-galactosamine(2-)  (cytosol)
   Genes: IS105_RS10845 or IS105_RS06485
   MetaNetX MNXR55978

13. UDP-N-acetylglucosamine 1-carboxyvinyltransferase (EC 2.5.1.7)
   Phosphoenolpyruvate + UDP-N-acetyl-alpha-D-glucosamine(2-) <-> hydrogenphosphate + UDP-N-acetyl-3-O-(1-carboxyvinyl)-D-glucosamine  (cytosol)
   Genes: IS105_RS08585 or IS105_RS08455
   MetaNetX MNXR55980

Genes: IS105_RS13875, IS105_RS10085, IS105_RS13860, IS105_RS13870, IS105_RS04125, 904781.3.1295.peg, IS105_RS04455, IS105_RS10850, IS105_RS10810, IS105_RS10855, IS105_RS08520, IS105_RS10845, IS105_RS06485, IS105_RS08585, IS105_RS08455, 904781.3.2120_5_4.peg

Subsystem: Aminosugar metabolism